De Novo Triacylglycerol Biosynthesis TG(a-21:0/21:0/i-12:0) (SMP0038172, PW039076)

Organism: Homo sapiens
Category: Metabolic

Summary:
A triglyceride (TG, triacylglycerol, TAG, or triacylglyceride) is an ester derived from glycerol and three fatty acids. Triglycerides are the main constituents of body fat in humans and other animals, as well as vegetable fat. They are also present in the blood to enable the bidirectional transference of adipose fat and blood glucose from the liver, and are a major component of human skin oils. (Wikipedia) De novo biosynthesis of triglycerides is also known as the phosphatidic acid pathway, and it is mainly associated with the liver and adipose tissue. All membrane-localized enzymes are coloured dark green in the image. First, dihydroxyacetone phosphate (or glycerone phosphate) from glycolysis is used by the cytosolic enzyme glycerol-3-phosphate dehydrogenase [NAD(+)] to synthesize sn-glycerol 3-phosphate. Second, the mitochondrial outer membrane enzyme glycerol-3-phosphate acyltransferase esterifies an acyl-group to the sn-1 position of sn-glycerol 3-phosphate to form 1-acyl-sn-glycerol 3-phosphate (lysophosphatidic acid or LPA). The next three steps are localized to the endoplasmic reticulum membrane. The enzyme 1-acyl-sn-glycerol-3-phosphate acyltransferase converts LPA into phosphatidic acid (1,2-diacyl-sn-glycerol 3-phosphate) by esterifying an acyl-group to the sn-2 position of the glycerol backbone. Next, magnesium-dependent phosphatidate phosphatase catalyzes the conversion of phosphatidic acid into diacylglycerol. Last, the enzyme diacylglycerol O-acyltransferase synthesizes triacylglycerol from diacylglycerol and a fatty acyl-CoA.

Proteins:
Glycerol-3-phosphate acyltransferase 1, mitochondrial (GPAM, Q9HCL2); Glycerol-3-phosphate dehydrogenase [NAD(+)], cytoplasmic (GPD1, P21695); 1-acyl-sn-glycerol-3-phosphate acyltransferase alpha (AGPAT1, Q99943); Diacylglycerol O-acyltransferase 1 (DGAT1, O75907); Phosphatidate phosphatase LPIN1 (LPIN1, Q14693)

Metabolites:
Anteisoheneicosanoyl-CoA; Coenzyme A; DG(a-21:0/21:0/0:0); Dihydroxyacetone phosphate; Glycerol 3-phosphate; Heneicosanoyl-CoA; Hydrogen Ion; Isododecanoyl-CoA; LPA(a-21:0/0:0); NAD; NADH; PA(a-21:0/21:0); Phosphate; TG(a-21:0/21:0/i-12:0); Water

Steps:
1. NADH + Dihydroxyacetone phosphate + Hydrogen Ion => NAD + Glycerol 3-phosphate; catalysed by Glycerol-3-phosphate dehydrogenase [NAD(+)], cytoplasmic (GPD1)
2. Anteisoheneicosanoyl-CoA + Glycerol 3-phosphate => Coenzyme A + LPA(a-21:0/0:0); catalysed by Glycerol-3-phosphate acyltransferase 1, mitochondrial (GPAM)
3. Heneicosanoyl-CoA + LPA(a-21:0/0:0) => Coenzyme A + PA(a-21:0/21:0); catalysed by 1-acyl-sn-glycerol-3-phosphate acyltransferase alpha (AGPAT1)
4. PA(a-21:0/21:0) + Water => DG(a-21:0/21:0/0:0) + Phosphate; catalysed by Phosphatidate phosphatase LPIN1 (LPIN1)
5. Isododecanoyl-CoA + DG(a-21:0/21:0/0:0) => Coenzyme A + TG(a-21:0/21:0/i-12:0); catalysed by Diacylglycerol O-acyltransferase 1 (DGAT1)

Linked pathways:
Glycolysis via Dihydroxyacetone phosphate

References:
PMID 18238778, PMID 21873652, PMID 16214399, PMID 8944226, PMID 24549054, PMID 7772607, PMID 14702039, PMID 17974005